A KEGG organism pathway
Organism: Anaerocellum diazotrophicum (Prokaryotes > Bacteria > other Bacillota > Caldicellulosiruptor)
The steps and any description are KEGG's general ones. This genome's genes are matched to them by orthology.
Only part of this genome's gene assignments is listed here.

Reaction sequence 1
Step 1: Pyruvate => (S)-2-Acetolactate. (S)-2-Acetolactate + CO2 <=> 2 Pyruvate (R00226, EC 2.2.1.6). Catalysed by acetolactate synthase I/II/III large subunit: ilvB_1 (CaldiYA01_17870), ilvB_2 (CaldiYA01_19630); acetolactate synthase I/III small subunit: CaldiYA01_19620.
Step 2: (S)-2-Acetolactate <=> 3-Hydroxy-3-methyl-2-oxobutanoic acid (R05071, EC 1.1.1.86). Catalysed by ketol-acid reductoisomerase: ilvC (CaldiYA01_19610).
Step 3: 3-Hydroxy-3-methyl-2-oxobutanoic acid => (R)-2,3-Dihydroxy-3-methylbutanoate. (R)-2,3-Dihydroxy-3-methylbutanoate + NADP+ <=> 3-Hydroxy-3-methyl-2-oxobutanoic acid + NADPH + H+ (R04440, EC 1.1.1.86). Catalysed by ketol-acid reductoisomerase: ilvC.
Alternative to steps 2-3: (S)-2-Acetolactate => (R)-2,3-Dihydroxy-3-methylbutanoate. (R)-2,3-Dihydroxy-3-methylbutanoate + NADP+ <=> (S)-2-Acetolactate + NADPH + H+ (R04439, EC 1.1.1.86). Catalysed by ketol-acid reductoisomerase: ilvC.
Step 4: (R)-2,3-Dihydroxy-3-methylbutanoate => 3-Methyl-2-oxobutanoic acid. (R)-2,3-Dihydroxy-3-methylbutanoate <=> 3-Methyl-2-oxobutanoic acid + H2O (R04441, EC 4.2.1.9). Catalysed by dihydroxy-acid dehydratase: ilvD (CaldiYA01_17880).
Step 5: 3-Methyl-2-oxobutanoic acid <=> L-Valine. L-Valine + 2-Oxoglutarate <=> 3-Methyl-2-oxobutanoic acid + L-Glutamate (R01214, EC 2.6.1.42). Catalysed by branched-chain amino acid aminotransferase: CaldiYA01_17890.
Step 6: New starting compound: 2-Oxobutanoate => (S)-2-Aceto-2-hydroxybutanoate. Pyruvate + 2-Oxobutanoate <=> (S)-2-Aceto-2-hydroxybutanoate + CO2 (R08648, EC 2.2.1.6). Catalysed by acetolactate synthase I/II/III large subunit: ilvB_1, ilvB_2; acetolactate synthase I/III small subunit: CaldiYA01_19620.
Step 7: (S)-2-Aceto-2-hydroxybutanoate <=> (R)-3-Hydroxy-3-methyl-2-oxopentanoate (R05069, EC 1.1.1.86). Catalysed by ketol-acid reductoisomerase: ilvC.
Step 8: (R)-3-Hydroxy-3-methyl-2-oxopentanoate => (R)-2,3-Dihydroxy-3-methylpentanoate. (R)-2,3-Dihydroxy-3-methylpentanoate + NADP+ <=> (R)-3-Hydroxy-3-methyl-2-oxopentanoate + NADPH + H+ (R05068, EC 1.1.1.86). Catalysed by ketol-acid reductoisomerase: ilvC.
Step 9: (R)-2,3-Dihydroxy-3-methylpentanoate => (S)-3-Methyl-2-oxopentanoic acid. (R)-2,3-Dihydroxy-3-methylpentanoate <=> (S)-3-Methyl-2-oxopentanoic acid + H2O (R05070, EC 4.2.1.9). Catalysed by dihydroxy-acid dehydratase: ilvD.
Step 10: (S)-3-Methyl-2-oxopentanoic acid <=> L-Isoleucine. L-Isoleucine + 2-Oxoglutarate <=> (S)-3-Methyl-2-oxopentanoic acid + L-Glutamate (R02199, EC 2.6.1.42). Catalysed by branched-chain amino acid aminotransferase: CaldiYA01_17890.

Reaction sequence 2
Step 1: L-Aspartate => 4-Phospho-L-aspartate. ATP + L-Aspartate <=> ADP + 4-Phospho-L-aspartate (R00480, EC 2.7.2.4). Catalysed by aspartate kinase: CaldiYA01_05970.
Step 2: 4-Phospho-L-aspartate => L-Aspartate 4-semialdehyde. L-Aspartate 4-semialdehyde + Orthophosphate + NADP+ <=> 4-Phospho-L-aspartate + NADPH + H+ (R02291, EC 1.2.1.11). Catalysed by aspartate-semialdehyde dehydrogenase: asd (CaldiYA01_13710).
Step 3: L-Aspartate 4-semialdehyde => (2S,4S)-4-Hydroxy-2,3,4,5-tetrahydrodipicolinate. L-Aspartate 4-semialdehyde + Pyruvate <=> (2S,4S)-4-Hydroxy-2,3,4,5-tetrahydrodipicolinate + H2O (R10147, EC 4.3.3.7). Catalysed by 4-hydroxy-tetrahydrodipicolinate synthase: dapA_1 (CaldiYA01_01490), dapA_2 (CaldiYA01_13720).
Step 4: (2S,4S)-4-Hydroxy-2,3,4,5-tetrahydrodipicolinate => 2,3,4,5-Tetrahydrodipicolinate. 2,3,4,5-Tetrahydrodipicolinate + NAD+ + H2O <=> (2S,4S)-4-Hydroxy-2,3,4,5-tetrahydrodipicolinate + NADH + H+ (R04198, EC 1.17.1.8). Catalysed by 4-hydroxy-tetrahydrodipicolinate reductase: dapB (CaldiYA01_13730). Alternatively: 2,3,4,5-Tetrahydrodipicolinate + NADP+ + H2O <=> (2S,4S)-4-Hydroxy-2,3,4,5-tetrahydrodipicolinate + NADPH + H+ (R04199, EC 1.17.1.8). Catalysed by 4-hydroxy-tetrahydrodipicolinate reductase: dapB.
Step 5: 2,3,4,5-Tetrahydrodipicolinate => LL-2,6-Diaminoheptanedioate. LL-2,6-Diaminoheptanedioate + 2-Oxoglutarate <=> 2,3,4,5-Tetrahydrodipicolinate + L-Glutamate + H2O (R07613, EC 2.6.1.83). Catalysed by LL-diaminopimelate aminotransferase: CaldiYA01_19060.
Step 6: LL-2,6-Diaminoheptanedioate <=> meso-2,6-Diaminoheptanedioate (R02735, EC 5.1.1.7). Catalysed by diaminopimelate epimerase: CaldiYA01_04760.
Step 7: meso-2,6-Diaminoheptanedioate => L-Lysine. meso-2,6-Diaminoheptanedioate <=> L-Lysine + CO2 (R00451, EC 4.1.1.20). Catalysed by diaminopimelate decarboxylase: lysA (CaldiYA01_16830).

Reaction sequence 3
Step 1: 5-Phospho-alpha-D-ribose 1-diphosphate => 1-(5-Phospho-D-ribosyl)-ATP. 1-(5-Phospho-D-ribosyl)-ATP + Diphosphate <=> ATP + 5-Phospho-alpha-D-ribose 1-diphosphate (R01071, EC 2.4.2.17). Catalysed by ATP phosphoribosyltransferase: hisG (CaldiYA01_10390); ATP phosphoribosyltransferase regulatory subunit: hisZ (CaldiYA01_10380).
Step 2: 1-(5-Phospho-D-ribosyl)-ATP => Phosphoribosyl-AMP. 1-(5-Phospho-D-ribosyl)-ATP + H2O <=> Phosphoribosyl-AMP + Diphosphate (R04035, EC 3.6.1.31). Catalysed by phosphoribosyl-AMP cyclohydrolase / phosphoribosyl-ATP pyrophosphohydrolase: hisI (CaldiYA01_10460).
Step 3: Phosphoribosyl-AMP => 5-(5-Phospho-D-ribosylaminoformimino)-1-(5-phosphoribosyl)-imidazole-4-carboxamide. Phosphoribosyl-AMP + H2O <=> 5-(5-Phospho-D-ribosylaminoformimino)-1-(5-phosphoribosyl)-imidazole-4-carboxamide (R04037, EC 3.5.4.19). Catalysed by phosphoribosyl-AMP cyclohydrolase / phosphoribosyl-ATP pyrophosphohydrolase: hisI.
Step 4: 5-(5-Phospho-D-ribosylaminoformimino)-1-(5-phosphoribosyl)-imidazole-4-carboxamide <=> N-(5'-Phospho-D-1'-ribulosylformimino)-5-amino-1-(5''-phospho-D-ribosyl)-4-imidazolecarboxamide (R04640, EC 5.3.1.16). Catalysed by phosphoribosylformimino-5-aminoimidazole carboxamide ribotide isomerase: hisA (CaldiYA01_10440).
Step 5: N-(5'-Phospho-D-1'-ribulosylformimino)-5-amino-1-(5''-phospho-D-ribosyl)-4-imidazolecarboxamide => D-erythro-1-(Imidazol-4-yl)glycerol 3-phosphate. N-(5'-Phospho-D-1'-ribulosylformimino)-5-amino-1-(5''-phospho-D-ribosyl)-4-imidazolecarboxamide + L-Glutamine <=> D-erythro-1-(Imidazol-4-yl)glycerol 3-phosphate + 1-(5'-Phosphoribosyl)-5-amino-4-imidazolecarboxamide + L-Glutamate (R04558, EC 4.3.2.10). Catalysed by imidazole glycerol-phosphate synthase subunit HisF: hisF (CaldiYA01_10450); imidazole glycerol-phosphate synthase subunit HisH: hisH (CaldiYA01_10430).
Step 6: D-erythro-1-(Imidazol-4-yl)glycerol 3-phosphate => 3-(Imidazol-4-yl)-2-oxopropyl phosphate. D-erythro-1-(Imidazol-4-yl)glycerol 3-phosphate <=> 3-(Imidazol-4-yl)-2-oxopropyl phosphate + H2O (R03457, EC 4.2.1.19). Catalysed by imidazoleglycerol-phosphate dehydratase: hisB (CaldiYA01_10420).
Step 7: 3-(Imidazol-4-yl)-2-oxopropyl phosphate => L-Histidinol phosphate. L-Histidinol phosphate + 2-Oxoglutarate <=> 3-(Imidazol-4-yl)-2-oxopropyl phosphate + L-Glutamate (R03243, EC 2.6.1.9). Catalysed by histidinol-phosphate aminotransferase: hisC_1 (CaldiYA01_10410), hisC_2 (CaldiYA01_16260).
Step 8: L-Histidinol phosphate => L-Histidinol. L-Histidinol phosphate + H2O <=> L-Histidinol + Orthophosphate (R03013, EC 3.1.3.15). Catalysed by histidinol-phosphatase (PHP family): CaldiYA01_08280.
Step 9: L-Histidinol => L-Histidinal. L-Histidinol + NAD+ <=> L-Histidinal + NADH + H+ (R03012, EC 1.1.1.23). Catalysed by histidinol dehydrogenase: hisD (CaldiYA01_10400).
Step 10: L-Histidinal => L-Histidine. L-Histidinal + H2O + NAD+ <=> L-Histidine + NADH + H+ (R01163, EC 1.1.1.23). Catalysed by histidinol dehydrogenase: hisD.

Reaction sequence 4
Step 1: Phosphoenolpyruvate + D-Erythrose 4-phosphate => 2-Dehydro-3-deoxy-D-arabino-heptonate 7-phosphate. Phosphoenolpyruvate + D-Erythrose 4-phosphate + H2O <=> 2-Dehydro-3-deoxy-D-arabino-heptonate 7-phosphate + Orthophosphate (R01826, EC 2.5.1.54). Catalysed by 3-deoxy-7-phosphoheptulonate synthase: aroF1 (CaldiYA01_16270).
Step 2: 2-Dehydro-3-deoxy-D-arabino-heptonate 7-phosphate => 3-Dehydroquinate. 2-Dehydro-3-deoxy-D-arabino-heptonate 7-phosphate <=> 3-Dehydroquinate + Orthophosphate (R03083, EC 4.2.3.4). Catalysed by 3-dehydroquinate synthase: aroB (CaldiYA01_11560).
Step 3: 3-Dehydroquinate => 3-Dehydroshikimate. 3-Dehydroquinate <=> 3-Dehydroshikimate + H2O (R03084, EC 4.2.1.10). Catalysed by 3-dehydroquinate dehydratase II: aroQ_1 (CaldiYA01_08400).
Step 4: 3-Dehydroshikimate => Shikimate. Shikimate + NADP+ <=> 3-Dehydroshikimate + NADPH + H+ (R02413, EC 1.1.1.25). Catalysed by shikimate dehydrogenase: CaldiYA01_06730.
Step 5: Shikimate => Shikimate 3-phosphate. ATP + Shikimate <=> ADP + Shikimate 3-phosphate (R02412, EC 2.7.1.71). Catalysed by shikimate kinase: aroK (CaldiYA01_08380).
Step 6: Shikimate 3-phosphate => 5-O-(1-Carboxyvinyl)-3-phosphoshikimate. Phosphoenolpyruvate + Shikimate 3-phosphate <=> Orthophosphate + 5-O-(1-Carboxyvinyl)-3-phosphoshikimate (R03460, EC 2.5.1.19). Catalysed by 3-phosphoshikimate 1-carboxyvinyltransferase: aroA (CaldiYA01_16290).
Step 7: 5-O-(1-Carboxyvinyl)-3-phosphoshikimate => Chorismate. 5-O-(1-Carboxyvinyl)-3-phosphoshikimate <=> Chorismate + Orthophosphate (R01714, EC 4.2.3.5). Catalysed by chorismate synthase: aroC (CaldiYA01_12280).

Reaction sequence 5
Step 1: Chorismate => Anthranilate. Chorismate + Ammonia <=> Anthranilate + Pyruvate + H2O (R00985, EC 4.1.3.27). Catalysed by anthranilate synthase component I: CaldiYA01_08420; anthranilate synthase component II: CaldiYA01_08430. Alternatively: Chorismate + L-Glutamine <=> Anthranilate + Pyruvate + L-Glutamate (R00986, EC 4.1.3.27). Catalysed by anthranilate synthase component I: CaldiYA01_08420; anthranilate synthase component II: CaldiYA01_08430.
Step 2: Anthranilate => N-(5-Phospho-D-ribosyl)anthranilate. N-(5-Phospho-D-ribosyl)anthranilate + Diphosphate <=> Anthranilate + 5-Phospho-alpha-D-ribose 1-diphosphate (R01073, EC 2.4.2.18). Catalysed by anthranilate phosphoribosyltransferase: CaldiYA01_08440.
Step 3: N-(5-Phospho-D-ribosyl)anthranilate <=> 1-(2-Carboxyphenylamino)-1-deoxy-D-ribulose 5-phosphate (R03509, EC 5.3.1.24). Catalysed by phosphoribosylanthranilate isomerase: trpF (CaldiYA01_08460).
Step 4: 1-(2-Carboxyphenylamino)-1-deoxy-D-ribulose 5-phosphate => Indoleglycerol phosphate. 1-(2-Carboxyphenylamino)-1-deoxy-D-ribulose 5-phosphate <=> Indoleglycerol phosphate + CO2 + H2O (R03508, EC 4.1.1.48). Catalysed by indole-3-glycerol phosphate synthase: trpC (CaldiYA01_08450).
Step 5: Indoleglycerol phosphate => L-Tryptophan. L-Serine + Indoleglycerol phosphate <=> L-Tryptophan + D-Glyceraldehyde 3-phosphate + H2O (R02722, EC 4.2.1.20). Catalysed by tryptophan synthase alpha chain: trpA (CaldiYA01_08480); tryptophan synthase beta chain: trpB (CaldiYA01_08470).

Reaction sequence 6
Step 1: Glycerone phosphate <=> D-Glyceraldehyde 3-phosphate. D-Glyceraldehyde 3-phosphate <=> Glycerone phosphate (R01015, EC 5.3.1.1). Catalysed by triosephosphate isomerase (TIM): pgk_tpi (CaldiYA01_11130).
Step 2: D-Glyceraldehyde 3-phosphate <=> 3-Phospho-D-glyceroyl phosphate. D-Glyceraldehyde 3-phosphate + Orthophosphate + NAD+ <=> 3-Phospho-D-glyceroyl phosphate + NADH + H+ (R01061, EC 1.2.1.12). Catalysed by glyceraldehyde 3-phosphate dehydrogenase (phosphorylating): CaldiYA01_11120.
Step 3: 3-Phospho-D-glyceroyl phosphate <=> 3-Phospho-D-glycerate. ATP + 3-Phospho-D-glycerate <=> ADP + 3-Phospho-D-glyceroyl phosphate (R01512, EC 2.7.2.3). Catalysed by phosphoglycerate kinase: pgk_tpi.
Step 4: 3-Phospho-D-glycerate <=> 2-Phospho-D-glycerate. 2-Phospho-D-glycerate <=> 3-Phospho-D-glycerate (R01518, EC 5.4.2.12). Catalysed by 2,3-bisphosphoglycerate-independent phosphoglycerate mutase: gpmI (CaldiYA01_11140).
Step 5: 2-Phospho-D-glycerate <=> Phosphoenolpyruvate. 2-Phospho-D-glycerate <=> Phosphoenolpyruvate + H2O (R00658, EC 4.2.1.11). Catalysed by enolase 1/2/3: eno (CaldiYA01_11150).
Step 6: Phosphoenolpyruvate => Pyruvate. ATP + Pyruvate <=> ADP + Phosphoenolpyruvate (R00200, EC 2.7.1.40). Catalysed by pyruvate kinase: pyk (CaldiYA01_12430).

Reaction sequence 7
Step 1: L-Aspartate => 4-Phospho-L-aspartate. Reaction R00480 (CaldiYA01_05970), as in step 1 of reaction sequence 2.
Step 2: 4-Phospho-L-aspartate => L-Aspartate 4-semialdehyde. Reaction R02291 (asd), as in step 2 of reaction sequence 2.
Step 3: L-Aspartate 4-semialdehyde => L-Homoserine. L-Homoserine + NAD+ <=> L-Aspartate 4-semialdehyde + NADH + H+ (R01773, EC 1.1.1.3). Catalysed by homoserine dehydrogenase: hom (CaldiYA01_05990). Alternatively: L-Homoserine + NADP+ <=> L-Aspartate 4-semialdehyde + NADPH + H+ (R01775, EC 1.1.1.3). Catalysed by homoserine dehydrogenase: hom.
Step 4: L-Homoserine => O-Phospho-L-homoserine. ATP + L-Homoserine <=> ADP + O-Phospho-L-homoserine (R01771, EC 2.7.1.39). Catalysed by homoserine kinase: thrB (CaldiYA01_05980).
Step 5: O-Phospho-L-homoserine => L-Threonine. O-Phospho-L-homoserine + H2O <=> L-Threonine + Orthophosphate (R01466, EC 4.2.3.1). Catalysed by threonine synthase: thrC (CaldiYA01_17990).

Reaction sequence 8
Step 1: D-Fructose 6-phosphate + D-Glyceraldehyde 3-phosphate <=> D-Erythrose 4-phosphate + D-Xylulose 5-phosphate (R01067, EC 2.2.1.1). Catalysed by transketolase: CaldiYA01_02010, tkt (CaldiYA01_05360), CaldiYA01_05370.
Step 2: D-Erythrose 4-phosphate + D-Fructose 6-phosphate <=> Sedoheptulose 7-phosphate + D-Glyceraldehyde 3-phosphate. Sedoheptulose 7-phosphate + D-Glyceraldehyde 3-phosphate <=> D-Erythrose 4-phosphate + D-Fructose 6-phosphate (R08575, EC 2.2.1.2). Catalysed by transaldolase: tal (CaldiYA01_10290).
Step 3: Sedoheptulose 7-phosphate + D-Glyceraldehyde 3-phosphate <=> D-Ribose 5-phosphate + D-Xylulose 5-phosphate (R01641, EC 2.2.1.1). Catalysed by transketolase: CaldiYA01_02010, tkt, CaldiYA01_05370.
Step 4: D-Xylulose 5-phosphate <=> D-Ribulose 5-phosphate. D-Ribulose 5-phosphate <=> D-Xylulose 5-phosphate (R01529, EC 5.1.3.1). Catalysed by ribulose-phosphate 3-epimerase: rpe (CaldiYA01_14630).
Step 5: D-Ribulose 5-phosphate <=> D-Ribose 5-phosphate. D-Ribose 5-phosphate <=> D-Ribulose 5-phosphate (R01056, EC 5.3.1.6). Catalysed by ribose 5-phosphate isomerase B: CaldiYA01_18220.

Reaction sequence 9
Step 1: Oxaloacetate + Acetyl-CoA => Citrate. Citrate + CoA <=> Acetyl-CoA + H2O + Oxaloacetate (R00351, EC 2.3.3.3). Catalysed by citrate (Re)-synthase: CaldiYA01_03730, CaldiYA01_19300, CaldiYA01_19440.
Step 2: Citrate => Isocitrate. Citrate <=> cis-Aconitate + H2O (R01325, EC 4.2.1.3). Catalysed by aconitate hydratase: CaldiYA01_19280. Then: Isocitrate <=> cis-Aconitate + H2O (R01900, EC 4.2.1.3). Catalysed by aconitate hydratase: CaldiYA01_19280. Alternatively: Citrate <=> Isocitrate (R01324, EC 4.2.1.3). Catalysed by aconitate hydratase: CaldiYA01_19280.
Step 3: Isocitrate => 2-Oxoglutarate. Isocitrate + NAD+ <=> 2-Oxoglutarate + CO2 + NADH + H+ (R00709, EC 1.1.1.41). Catalysed by isocitrate dehydrogenase (NAD+): citC (CaldiYA01_19270).

Reaction sequence 10
Step 1: L-Glutamate => L-Glutamyl 5-phosphate. ATP + L-Glutamate <=> ADP + L-Glutamyl 5-phosphate (R00239, EC 2.7.2.11). Catalysed by glutamate 5-kinase: proB (CaldiYA01_08870).
Step 2: L-Glutamyl 5-phosphate => L-Glutamate 5-semialdehyde. L-Glutamate 5-semialdehyde + Orthophosphate + NADP+ <=> L-Glutamyl 5-phosphate + NADPH + H+ (R03313, EC 1.2.1.41). Catalysed by glutamate-5-semialdehyde dehydrogenase: proA (CaldiYA01_08880).
Step 3: L-Glutamate 5-semialdehyde => (S)-1-Pyrroline-5-carboxylate. L-Glutamate 5-semialdehyde <=> (S)-1-Pyrroline-5-carboxylate + H2O (R03314). Non-enzymatic.
Step 4: (S)-1-Pyrroline-5-carboxylate => L-Proline. L-Proline + NADP+ <=> (S)-1-Pyrroline-5-carboxylate + NADPH + H+ (R01251, EC 1.5.1.2). Catalysed by pyrroline-5-carboxylate reductase: proC (CaldiYA01_11670).

Reaction sequence 11
Step 1: Carbamoyl phosphate + L-Ornithine => L-Citrulline. Carbamoyl phosphate + L-Ornithine <=> Orthophosphate + L-Citrulline (R01398, EC 2.1.3.3). Catalysed by ornithine carbamoyltransferase: argF (CaldiYA01_09690).
Step 2: L-Citrulline + L-Aspartate => N-(L-Arginino)succinate. ATP + L-Citrulline + L-Aspartate <=> AMP + Diphosphate + N-(L-Arginino)succinate (R01954, EC 6.3.4.5). Catalysed by argininosuccinate synthase: CaldiYA01_12590.
Step 3: N-(L-Arginino)succinate => L-Arginine + Fumarate. N-(L-Arginino)succinate <=> Fumarate + L-Arginine (R01086, EC 4.3.2.1). Catalysed by argininosuccinate lyase: argH (CaldiYA01_12600).

Reaction sequence 12
Step 1: L-Serine => O-Acetyl-L-serine. L-Serine + Acetyl-CoA <=> O-Acetyl-L-serine + CoA (R00586, EC 2.3.1.30). Catalysed by serine O-acetyltransferase: CaldiYA01_03550.
Step 2: O-Acetyl-L-serine + Hydrogen sulfide => L-Cysteine. O-Acetyl-L-serine + Hydrogen sulfide <=> L-Cysteine + Acetate (R00897, EC 2.5.1.47). Catalysed by cysteine synthase: cysK2 (CaldiYA01_09180).

Reaction sequence 13 (genes listed for only part of it)
Step 1: L-Aspartate => 4-Phospho-L-aspartate. Reaction R00480 (CaldiYA01_05970), as in step 1 of reaction sequence 2.
Step 2: 4-Phospho-L-aspartate => L-Aspartate 4-semialdehyde. Reaction R02291 (asd), as in step 2 of reaction sequence 2.
Step 3: L-Aspartate 4-semialdehyde => (2S,4S)-4-Hydroxy-2,3,4,5-tetrahydrodipicolinate. Reaction R10147 (dapA_1, dapA_2), as in step 3 of reaction sequence 2.
Step 4: (2S,4S)-4-Hydroxy-2,3,4,5-tetrahydrodipicolinate => 2,3,4,5-Tetrahydrodipicolinate. Reaction R04198 (dapB), as in step 4 of reaction sequence 2. Alternatively: Reaction R04199 (dapB), as in step 4 of reaction sequence 2.
Step 5: 2,3,4,5-Tetrahydrodipicolinate => N-Succinyl-2-L-amino-6-oxoheptanedioate. Reaction R04365.
Step 6: N-Succinyl-2-L-amino-6-oxoheptanedioate => N-Succinyl-LL-2,6-diaminoheptanedioate. N-Succinyl-LL-2,6-diaminoheptanedioate + 2-Oxoglutarate <=> N-Succinyl-2-L-amino-6-oxoheptanedioate + L-Glutamate (R04475, EC 2.6.1.17). Catalysed by acetylornithine/N-succinyldiaminopimelate aminotransferase: argD (CaldiYA01_06960).
Step 7: N-Succinyl-LL-2,6-diaminoheptanedioate => LL-2,6-Diaminoheptanedioate. N-Succinyl-LL-2,6-diaminoheptanedioate + H2O <=> Succinate + LL-2,6-Diaminoheptanedioate (R02734, EC 3.5.1.18). Catalysed by succinyl-diaminopimelate desuccinylase: CaldiYA01_20220.
Step 8: LL-2,6-Diaminoheptanedioate => meso-2,6-Diaminoheptanedioate. Reaction R02735 (CaldiYA01_04760), as in step 6 of reaction sequence 2.
Step 9: meso-2,6-Diaminoheptanedioate => L-Lysine. Reaction R00451 (lysA), as in step 7 of reaction sequence 2.

Reaction sequence 14 (genes listed for only part of it)
Step 1: L-Aspartate => 4-Phospho-L-aspartate. Reaction R00480 (CaldiYA01_05970), as in step 1 of reaction sequence 2.
Step 2: 4-Phospho-L-aspartate => L-Aspartate 4-semialdehyde. Reaction R02291 (asd), as in step 2 of reaction sequence 2.
Step 3: L-Aspartate 4-semialdehyde => L-Homoserine. Reaction R01773 (hom), as in step 3 of reaction sequence 7. Alternatively: Reaction R01775 (hom), as in step 3 of reaction sequence 7.
Step 4: L-Homoserine => O-Succinyl-L-homoserine. Succinyl-CoA + L-Homoserine <=> CoA + O-Succinyl-L-homoserine (R01777, EC 2.3.1.46). Catalysed by homoserine O-acetyltransferase/O-succinyltransferase: metX (CaldiYA01_13810).
Step 5: O-Succinyl-L-homoserine => L-Cystathionine. Reaction R03260.
Step 6: From the product of step 3: L-Homoserine => O-Phospho-L-homoserine. Reaction R01771 (thrB), as in step 4 of reaction sequence 7.
Step 7: O-Phospho-L-homoserine => L-Cystathionine. Reaction R13363.
Step 8: L-Cystathionine => L-Homocysteine. Reaction R01286.
Step 9: L-Homocysteine => L-Methionine. 5-Methyltetrahydrofolate + L-Homocysteine <=> Tetrahydrofolate + L-Methionine (R00946, EC 2.1.1.13). Catalysed by methionine synthase / methylenetetrahydrofolate reductase (NADH): metF-2 (CaldiYA01_20920). Alternatively: 5-Methyltetrahydropteroyltri-L-glutamate + L-Homocysteine <=> Tetrahydropteroyltri-L-glutamate + L-Methionine (R04405, EC 2.1.1.14). Catalysed by 5-methyltetrahydropteroyltriglutamate--homocysteine methyltransferase: metE (CaldiYA01_02640).

Reaction sequence 15 (genes listed for only part of it)
Step 1: L-Glutamate => N-Acetyl-L-glutamate. Reaction R00259.
Step 2: N-Acetyl-L-glutamate => N-Acetyl-L-glutamate 5-phosphate. ATP + N-Acetyl-L-glutamate <=> ADP + N-Acetyl-L-glutamate 5-phosphate (R02649, EC 2.7.2.8). Catalysed by acetylglutamate kinase: argB (CaldiYA01_14310).
Step 3: N-Acetyl-L-glutamate 5-phosphate => N-Acetyl-L-glutamate 5-semialdehyde. N-Acetyl-L-glutamate 5-semialdehyde + Orthophosphate + NADP+ <=> N-Acetyl-L-glutamate 5-phosphate + NADPH + H+ (R03443, EC 1.2.1.38). Catalysed by N-acetyl-gamma-glutamyl-phosphate reductase: argC1 (CaldiYA01_14300).
Step 4: N-Acetyl-L-glutamate 5-semialdehyde => N-Acetylornithine. N-Acetylornithine + 2-Oxoglutarate <=> N-Acetyl-L-glutamate 5-semialdehyde + L-Glutamate (R02283, EC 2.6.1.11). Catalysed by acetylornithine/N-succinyldiaminopimelate aminotransferase: argD.
Step 5: N-Acetylornithine + Carbamoyl phosphate => N-Acetyl-L-citrulline. Reaction R07245.
Step 6: N-Acetyl-L-citrulline => L-Citrulline. Reaction R09107.
Step 7: L-Citrulline + L-Aspartate => N-(L-Arginino)succinate. Reaction R01954 (CaldiYA01_12590), as in step 2 of reaction sequence 11.
Step 8: N-(L-Arginino)succinate => L-Arginine + Fumarate. Reaction R01086 (argH), as in step 3 of reaction sequence 11.

Reaction sequence 16
Step 1: Chorismate <=> Prephenate (R01715, EC 5.4.99.5). Catalysed by chorismate mutase: aroQ_2 (CaldiYA01_11820); chorismate mutase: CaldiYA01_06000.
Step 2: Prephenate => Phenylpyruvate. Prephenate <=> Phenylpyruvate + H2O + CO2 (R01373, EC 4.2.1.51). Catalysed by prephenate dehydratase: CaldiYA01_15950.
Step 3: Phenylpyruvate => L-Phenylalanine. L-Phenylalanine + 2-Oxoglutarate <=> Phenylpyruvate + L-Glutamate (R00694, EC 2.6.1.1, 2.6.1.9). Catalysed by aspartate aminotransferase: aspC (CaldiYA01_13780); histidinol-phosphate aminotransferase: hisC_1, hisC_2.

Reaction sequence 17
Step 1: Chorismate => Prephenate. Reaction R01715 (aroQ_2, CaldiYA01_06000), as in step 1 of reaction sequence 16.
Step 2: Prephenate => 3-(4-Hydroxyphenyl)pyruvate. Prephenate + NAD+ <=> 3-(4-Hydroxyphenyl)pyruvate + CO2 + NADH + H+ (R01728, EC 1.3.1.12). Catalysed by prephenate dehydrogenase: tyrA (CaldiYA01_16280).
Step 3: 3-(4-Hydroxyphenyl)pyruvate => L-Tyrosine. L-Tyrosine + 2-Oxoglutarate <=> 3-(4-Hydroxyphenyl)pyruvate + L-Glutamate (R00734, EC 2.6.1.1, 2.6.1.9). Catalysed by aspartate aminotransferase: aspC; histidinol-phosphate aminotransferase: hisC_1, hisC_2.

Reaction sequence 18 (genes listed for only part of it)
Step 1: Pyruvate => (R)-2-Methylmalate. Reaction R07399.
Step 2: (R)-2-Methylmalate => 2-Methylmaleate. (R)-2-Methylmalate <=> 2-Methylmaleate + H2O (R03896, EC 4.2.1.35). Catalysed by 3-isopropylmalate/(R)-2-methylmalate dehydratase large subunit: leuC (CaldiYA01_04870); 3-isopropylmalate/(R)-2-methylmalate dehydratase small subunit: CaldiYA01_04880.
Step 3: 2-Methylmaleate => D-erythro-3-Methylmalate. 2-Methylmaleate + H2O <=> D-erythro-3-Methylmalate (R03898, EC 4.2.1.35). Catalysed by 3-isopropylmalate/(R)-2-methylmalate dehydratase large subunit: leuC; 3-isopropylmalate/(R)-2-methylmalate dehydratase small subunit: CaldiYA01_04880.
Step 4: D-erythro-3-Methylmalate => 2-Oxobutanoate. 2-Oxobutanoate + CO2 + NADH + H+ <=> D-erythro-3-Methylmalate + NAD+ (R00994, EC 1.1.1.85). Catalysed by 3-isopropylmalate dehydrogenase: leuB (CaldiYA01_04890).

Reaction sequence 19 (genes listed for only part of it)
Step 1: 3-Phospho-D-glycerate <=> 3-Phosphonooxypyruvate. 3-Phospho-D-glycerate + NAD+ <=> 3-Phosphonooxypyruvate + NADH + H+ (R01513, EC 1.1.1.95). Catalysed by D-3-phosphoglycerate dehydrogenase / 2-oxoglutarate reductase: CaldiYA01_04690.
Step 2: 3-Phosphonooxypyruvate <=> O-Phospho-L-serine. Reaction R04173.
Step 3: O-Phospho-L-serine => L-Serine. O-Phospho-L-serine + H2O <=> L-Serine + Orthophosphate (R00582, EC 3.1.3.3). Catalysed by phosphoserine phosphatase: CaldiYA01_11840.

Reaction sequence 20 (genes listed for only part of it)
Step 1: D-Ribulose 5-phosphate + Formaldehyde <=> D-arabino-Hex-3-ulose 6-phosphate. Reaction R05338.
Step 2: D-arabino-Hex-3-ulose 6-phosphate <=> D-Fructose 6-phosphate. Reaction R05339.
Step 3: D-Fructose 6-phosphate <=> D-Fructose 1,6-bisphosphate. ATP + D-Fructose 6-phosphate <=> ADP + D-Fructose 1,6-bisphosphate (R00756, EC 2.7.1.11). Catalysed by 6-phosphofructokinase 1: pfkA (CaldiYA01_12440); ATP-dependent phosphofructokinase / diphosphate-dependent phosphofructokinase: pfp (CaldiYA01_07090).
Step 4: D-Fructose 1,6-bisphosphate <=> D-Glyceraldehyde 3-phosphate. D-Fructose 1,6-bisphosphate <=> Glycerone phosphate + D-Glyceraldehyde 3-phosphate (R01068, EC 4.1.2.13). Catalysed by fructose-bisphosphate aldolase, class II: CaldiYA01_01160, CaldiYA01_18330.

Further reactions
L-Methionine => S-Adenosyl-L-methionine. Orthophosphate + Diphosphate + S-Adenosyl-L-methionine <=> ATP + L-Methionine + H2O (R00177, EC 2.5.1.6). Catalysed by S-adenosylmethionine synthetase: metK (CaldiYA01_17700).
L-Arogenate => L-Phenylalanine. L-Arogenate <=> L-Phenylalanine + H2O + CO2 (R00691, EC 4.2.1.51). Catalysed by prephenate dehydratase: CaldiYA01_15950.
D-Ribose 5-phosphate => 5-Phospho-alpha-D-ribose 1-diphosphate. ATP + D-Ribose 5-phosphate <=> AMP + 5-Phospho-alpha-D-ribose 1-diphosphate (R01049, EC 2.7.6.1). Catalysed by ribose-phosphate pyrophosphokinase: prsA (CaldiYA01_18180).
3-Methyl-2-oxobutanoic acid => alpha-Isopropylmalate. alpha-Isopropylmalate + CoA <=> Acetyl-CoA + 3-Methyl-2-oxobutanoic acid + H2O (R01213, EC 2.3.3.13). Catalysed by 2-isopropylmalate synthase: leuA_1 (CaldiYA01_19580), leuA_2 (CaldiYA01_19600).
alpha-Isopropylmalate => (2R,3S)-3-Isopropylmalate. (2R,3S)-3-Isopropylmalate <=> alpha-Isopropylmalate (R10170, EC 4.2.1.33). Catalysed by 3-isopropylmalate/(R)-2-methylmalate dehydratase large subunit: leuC; 3-isopropylmalate/(R)-2-methylmalate dehydratase small subunit: CaldiYA01_04880.
(2R,3S)-3-Isopropylmalate => 4-Methyl-2-oxopentanoate. (2R,3S)-3-Isopropylmalate + NAD+ <=> 4-Methyl-2-oxopentanoate + CO2 + NADH + H+ (R10052, EC 1.1.1.85). Catalysed by 3-isopropylmalate dehydrogenase: leuB.
L-Aspartate <=> Oxaloacetate. L-Aspartate + 2-Oxoglutarate <=> Oxaloacetate + L-Glutamate (R00355, EC 2.6.1.1). Catalysed by aspartate aminotransferase: aspC.
L-Aspartate => L-Asparagine. ATP + L-Aspartate + L-Glutamine + H2O <=> AMP + Diphosphate + L-Asparagine + L-Glutamate (R00578, EC 6.3.5.4). Catalysed by asparagine synthase (glutamine-hydrolysing): asnO (CaldiYA01_09720).
L-Glutamate => L-Glutamine. ATP + L-Glutamate + Ammonia <=> ADP + Orthophosphate + L-Glutamine (R00253, EC 6.3.1.2). Catalysed by glutamine synthetase: CaldiYA01_18110.
L-Glutamine => L-Glutamate. 2 L-Glutamate + NADP+ <=> L-Glutamine + 2-Oxoglutarate + NADPH + H+ (R00114, EC 1.4.1.13). Catalysed by glutamate synthase (NADPH) small chain: CaldiYA01_18100.
Glycine <=> L-Serine. 5,10-Methylenetetrahydrofolate + Glycine + H2O <=> Tetrahydrofolate + L-Serine (R00945, EC 2.1.2.1). Catalysed by glycine hydroxymethyltransferase: glyA (CaldiYA01_14500).
(S)-1-Pyrroline-5-carboxylate => L-Proline. L-Proline + NAD+ <=> (S)-1-Pyrroline-5-carboxylate + NADH + H+ (R01248, EC 1.5.1.2). Catalysed by pyrroline-5-carboxylate reductase: proC.
O-Phospho-L-serine => L-Cysteine. O-Phospho-L-serine + Hydrogen sulfide <=> L-Cysteine + Orthophosphate (R07274, EC 2.5.1.47). Catalysed by cysteine synthase: cysK2.
L-Histidinol => L-Histidine. L-Histidinol + 2 NAD+ + H2O <=> L-Histidine + 2 NADH + 2 H+ (R01158, EC 1.1.1.23). Catalysed by histidinol dehydrogenase: hisD.
L-Leucine <=> 4-Methyl-2-oxopentanoate. L-Leucine + 2-Oxoglutarate <=> 4-Methyl-2-oxopentanoate + L-Glutamate (R01090, EC 2.6.1.42). Catalysed by branched-chain amino acid aminotransferase: CaldiYA01_17890.

Name of this pathway: Biosynthesis of amino acids - Anaerocellum diazotrophicum
KEGG pathway cdia01230
Class: Pathway map

Modules complete in this genome
Lysine biosynthesis, DAP aminotransferase pathway, aspartate => lysine (M00527)
Valine/isoleucine biosynthesis, pyruvate => valine / 2-oxobutanoate => isoleucine (M00019)
Cysteine biosynthesis, serine => cysteine (M00021)
Shikimate pathway, phosphoenolpyruvate + erythrose-4P => chorismate (M00022)
Tryptophan biosynthesis, chorismate => tryptophan (M00023)
Histidine biosynthesis, PRPP => histidine (M00026)
Citrate cycle, first carbon oxidation, oxaloacetate => 2-oxoglutarate (M00010)
Glycolysis, core module involving three-carbon compounds (M00002)
PRPP biosynthesis, ribose-5P => PRPP (M00005)
Pentose phosphate pathway, non-oxidative phase, fructose-6P => ribose-5P (M00007)
Proline biosynthesis, glutamate => proline (M00015)
Threonine biosynthesis, aspartate => homoserine => threonine (M00018)
Leucine biosynthesis, 2-oxoisovalerate => 2-oxoisocaproate (M00432)
Arginine biosynthesis, ornithine => arginine (M00844)
